Pathway: Metabolic pathways - Pseudomonas sp. AN-1 (part 3 of 9)
KEGG pathway psao01100
Organism: Pseudomonas sp. AN-1 (Prokaryotes > Bacteria > other Gammaproteobacteria > Pseudomonas)
The steps and any description are KEGG's general ones. This genome's genes are matched to them by orthology.
Only part of this genome's gene assignments is listed here.

[Ornithine biosynthesis, glutamate => ornithine (module M00028, complete in this genome)]
2. N-Acetyl-L-glutamate <=> N-Acetyl-L-glutamate 5-phosphate. ATP + N-Acetyl-L-glutamate <=> ADP + N-Acetyl-L-glutamate 5-phosphate (R02649, EC 2.7.2.8). Catalysed by acetylglutamate kinase: argB (SK095_15635).
3. N-Acetyl-L-glutamate 5-phosphate <=> N-Acetyl-L-glutamate 5-semialdehyde. N-Acetyl-L-glutamate 5-semialdehyde + Orthophosphate + NADP+ <=> N-Acetyl-L-glutamate 5-phosphate + NADPH + H+ (R03443, EC 1.2.1.38). Catalysed by N-acetyl-gamma-glutamyl-phosphate reductase: argC (SK095_16325).
4. N-Acetyl-L-glutamate 5-semialdehyde <=> N-Acetylornithine. N-Acetylornithine + 2-Oxoglutarate <=> N-Acetyl-L-glutamate 5-semialdehyde + L-Glutamate (R02283, EC 2.6.1.11). Catalysed by acetylornithine/N-succinyldiaminopimelate aminotransferase: SK095_17960.
5. N-Acetylornithine <=> L-Ornithine. N-Acetylornithine + H2O <=> Acetate + L-Ornithine (R00669, EC 3.5.1.16). Catalysed by acetylornithine deacetylase: SK095_16885, argE (SK095_17585). Alternatively: N-Acetylornithine + L-Glutamate <=> L-Ornithine + N-Acetyl-L-glutamate (R02282, EC 2.3.1.35). Catalysed by glutamate N-acetyltransferase / amino-acid N-acetyltransferase: argJ.

[Citrate cycle, second carbon oxidation, 2-oxoglutarate => oxaloacetate (module M00011, complete in this genome)]
1. 2-Oxoglutarate + Enzyme N6-(lipoyl)lysine => [Dihydrolipoyllysine-residue succinyltransferase] S-succinyldihydrolipoyllysine. 2-Oxoglutarate + Thiamin diphosphate <=> 3-Carboxy-1-hydroxypropyl-ThPP + CO2 (R00621, EC 1.2.4.2). Catalysed by 2-oxoglutarate dehydrogenase E1 component: SK095_01815. Then: 3-Carboxy-1-hydroxypropyl-ThPP + Enzyme N6-(lipoyl)lysine <=> [Dihydrolipoyllysine-residue succinyltransferase] S-succinyldihydrolipoyllysine + Thiamin diphosphate (R03316, EC 1.2.4.2). Catalysed by 2-oxoglutarate dehydrogenase E1 component: SK095_01815. Alternatively: 2-Oxoglutarate + Enzyme N6-(lipoyl)lysine <=> [Dihydrolipoyllysine-residue succinyltransferase] S-succinyldihydrolipoyllysine + CO2 (R01700, EC 1.2.4.2). Catalysed by 2-oxoglutarate dehydrogenase E1 component: SK095_01815.
2. [Dihydrolipoyllysine-residue succinyltransferase] S-succinyldihydrolipoyllysine => Succinyl-CoA + Enzyme N6-(dihydrolipoyl)lysine. Succinyl-CoA + Enzyme N6-(dihydrolipoyl)lysine <=> CoA + [Dihydrolipoyllysine-residue succinyltransferase] S-succinyldihydrolipoyllysine (R02570, EC 2.3.1.61). Catalysed by 2-oxoglutarate dehydrogenase E2 component (dihydrolipoamide succinyltransferase): odhB (SK095_01820).
3. Enzyme N6-(dihydrolipoyl)lysine <=> Enzyme N6-(lipoyl)lysine. Reaction R07618 (lpdA), as in step 4 of module M00036.
4. Succinyl-CoA <=> Succinate. ATP + Succinate + CoA <=> ADP + Orthophosphate + Succinyl-CoA (R00405, EC 6.2.1.5). Catalysed by succinyl-CoA synthetase alpha subunit: sucD (SK095_01835); succinyl-CoA synthetase beta subunit: sucC (SK095_01830). Alternatively: Succinyl-CoA + Acetate <=> Acetyl-CoA + Succinate (R10343, EC 2.8.3.18). Catalysed by succinyl-CoA:acetate CoA-transferase: SK095_14070.
5. Succinate <=> Fumarate. Reaction R02164 (sdhA, SK095_01810, sdhD), as in step 6 of module M00982.
6. Fumarate <=> (S)-Malate. Reaction R01082 (SK095_19915, SK095_09755), as in step 7 of module M00982.
7. (S)-Malate <=> Oxaloacetate. Reaction R00361 (mqo), as in step 8 of module M00982.

[NAD biosynthesis, aspartate => quinolinate => NAD (module M00115, complete in this genome)]
1. L-Aspartate <=> Iminoaspartate. L-Aspartate + Oxygen <=> Iminoaspartate + Hydrogen peroxide (R00481, EC 1.4.3.16). Catalysed by L-aspartate oxidase: nadB (SK095_20690).
2. Iminoaspartate <=> Quinolinate. Quinolinate + 2 H2O + Orthophosphate <=> Iminoaspartate + Glycerone phosphate (R04292, EC 2.5.1.72). Catalysed by quinolinate synthase: nadA (SK095_09865).
3. Quinolinate <=> Nicotinate D-ribonucleotide. Nicotinate D-ribonucleotide + Diphosphate + CO2 <=> Quinolinate + 5-Phospho-alpha-D-ribose 1-diphosphate (R03348, EC 2.4.2.19). Catalysed by nicotinate-nucleotide pyrophosphorylase (carboxylating): nadC (SK095_11025).
4. Nicotinate D-ribonucleotide <=> Deamino-NAD+. ATP + Nicotinate D-ribonucleotide <=> Diphosphate + Deamino-NAD+ (R03005, EC 2.7.7.18). Catalysed by nicotinate-nucleotide adenylyltransferase: nadD (SK095_11720).
5. Deamino-NAD+ <=> NAD+. ATP + Deamino-NAD+ + Ammonia <=> AMP + Diphosphate + NAD+ (R00189, EC 6.3.1.5). Catalysed by NAD+ synthase: nadE (SK095_07335). Alternatively: ATP + Deamino-NAD+ + L-Glutamine + H2O <=> AMP + Diphosphate + NAD+ + L-Glutamate (R00257, EC 6.3.5.1). Catalysed by NAD+ synthase (glutamine-hydrolysing): SK095_11985.

[Threonine biosynthesis, aspartate => homoserine => threonine (module M00018, complete in this genome)]
1. L-Aspartate <=> 4-Phospho-L-aspartate. Reaction R00480 (SK095_09680, SK095_14390), as in step 1 of module M00016.
2. 4-Phospho-L-aspartate <=> L-Aspartate 4-semialdehyde. Reaction R02291 (asd), as in step 2 of module M00016.
3. L-Aspartate 4-semialdehyde <=> L-Homoserine. L-Homoserine + NAD+ <=> L-Aspartate 4-semialdehyde + NADH + H+ (R01773, EC 1.1.1.3). Catalysed by homoserine dehydrogenase: SK095_10785. Alternatively: L-Homoserine + NADP+ <=> L-Aspartate 4-semialdehyde + NADPH + H+ (R01775, EC 1.1.1.3). Catalysed by homoserine dehydrogenase: SK095_10785.
4. L-Homoserine <=> O-Phospho-L-homoserine. ATP + L-Homoserine <=> ADP + O-Phospho-L-homoserine (R01771, EC 2.7.1.39). Catalysed by phosphoserine / homoserine phosphotransferase: thrH (SK095_08120); homoserine kinase type II: SK095_13975.
5. O-Phospho-L-homoserine <=> L-Threonine. O-Phospho-L-homoserine + H2O <=> L-Threonine + Orthophosphate (R01466, EC 4.2.3.1). Catalysed by threonine synthase: thrC (SK095_10780).

[Pyrimidine deoxyribonucleotide biosynthesis, UDP => dTTP (module M00938, complete in this genome)]
1. UDP <=> dUDP. Reaction R02018 (SK095_00020, SK095_21270, SK095_21265), as in step 7 of module M00053.
2. dUDP <=> dUTP. Reaction R02331 (ndk), as in step 8 of module M00053.
3. dUTP <=> dUMP. dUTP + H2O <=> dUMP + Diphosphate (R02100, EC 3.6.1.23). Catalysed by dUTP diphosphatase: dut (SK095_15645).
4. dUMP <=> dTMP. dUMP + 5,10-Methylenetetrahydrofolate <=> Dihydrofolate + dTMP (R02101, EC 2.1.1.45). Catalysed by thymidylate synthase: SK095_17165.
5. dTMP <=> dTDP. ATP + dTMP <=> ADP + dTDP (R02094, EC 2.7.4.9). Catalysed by dTMP kinase: tmk (SK095_01045), SK095_05995.
6. dTDP <=> dTTP. ATP + dTDP <=> ADP + dTTP (R02093, EC 2.7.4.6). Catalysed by nucleoside-diphosphate kinase: ndk.

[Adenine ribonucleotide degradation, AMP => Urate (module M00958, complete in this genome)]
1. AMP <=> IMP. Reaction R00181.
2. IMP <=> Inosine. IMP + H2O <=> Inosine + Orthophosphate (R01126, EC 3.1.3.5, 3.1.3.-). Catalysed by 5'/3'-nucleotidase: surE (SK095_00410); GMP/IMP 5'-nucleotidase: yrfG (SK095_17735).
3. From the substrate of step 1: AMP <=> Adenosine. AMP + H2O <=> Adenosine + Orthophosphate (R00183, EC 3.1.3.5). Catalysed by 5'/3'-nucleotidase: surE.
4. Adenosine <=> Inosine. Adenosine + H2O <=> Inosine + Ammonia (R01560, EC 3.5.4.4). Catalysed by purine-nucleoside/S-methyl-5'-thioadenosine phosphorylase / adenosine deaminase: pgeF (SK095_11970).
5. Inosine <=> Hypoxanthine. Inosine + Orthophosphate <=> Hypoxanthine + alpha-D-Ribose 1-phosphate (R01863, EC 2.4.2.1). Catalysed by purine-nucleoside/S-methyl-5'-thioadenosine phosphorylase / adenosine deaminase: pgeF; purine/pyrimidine-nucleoside phosphorylase: SK095_01765.
6. Hypoxanthine <=> Xanthine. Hypoxanthine + NAD+ + H2O <=> Xanthine + NADH + H+ (R01768, EC 1.17.1.4). Catalysed by xanthine dehydrogenase small subunit: xdhA (SK095_04220); xanthine dehydrogenase large subunit: xdhB (SK095_04225).
7. Xanthine <=> Urate. Xanthine + NAD+ + H2O <=> Urate + NADH + H+ (R02103, EC 1.17.1.4). Catalysed by xanthine dehydrogenase small subunit: xdhA; xanthine dehydrogenase large subunit: xdhB.

[Guanine ribonucleotide biosynthesis, IMP => GDP,GTP (module M00050, complete in this genome)]
1. IMP <=> Xanthosine 5'-phosphate. IMP + NAD+ + H2O <=> Xanthosine 5'-phosphate + NADH + H+ (R01130, EC 1.1.1.205). Catalysed by IMP dehydrogenase: guaB (SK095_10940).
2. Xanthosine 5'-phosphate <=> GMP. ATP + Xanthosine 5'-phosphate + Ammonia <=> AMP + Diphosphate + GMP (R01230, EC 6.3.5.2). Catalysed by GMP synthase (glutamine-hydrolysing): guaA (SK095_10935). Alternatively: ATP + Xanthosine 5'-phosphate + L-Glutamine + H2O <=> AMP + Diphosphate + GMP + L-Glutamate (R01231, EC 6.3.5.2). Catalysed by GMP synthase (glutamine-hydrolysing): guaA.
3. GMP <=> GDP. ATP + GMP <=> ADP + GDP (R00332, EC 2.7.4.8). Catalysed by guanylate kinase: gmk (SK095_15595).
4. GDP <=> GTP. ATP + GDP <=> ADP + GTP (R00330, EC 2.7.4.6). Catalysed by nucleoside-diphosphate kinase: ndk.

[Pyrimidine ribonucleotide biosynthesis, UMP => UDP/UTP,CDP/CTP (module M00052, complete in this genome)]
1. UMP <=> UDP. ATP + UMP <=> ADP + UDP (R00158, EC 2.7.4.22). Catalysed by uridylate kinase: pyrH (SK095_00145).
2. UDP <=> UTP. ATP + UDP <=> ADP + UTP (R00156, EC 2.7.4.6). Catalysed by nucleoside-diphosphate kinase: ndk.
3. UTP <=> CTP. ATP + UTP + Ammonia <=> ADP + Orthophosphate + CTP (R00571, EC 6.3.4.2). Catalysed by CTP synthase: SK095_00225. Alternatively: ATP + UTP + L-Glutamine + H2O <=> ADP + Orthophosphate + CTP + L-Glutamate (R00573, EC 6.3.4.2). Catalysed by CTP synthase: SK095_00225.
4. CTP <=> CDP. ATP + CDP <=> ADP + CTP (R00570, EC 2.7.4.6). Catalysed by nucleoside-diphosphate kinase: ndk.

[Ectoine biosynthesis, aspartate => ectoine (module M00033, complete in this genome)]
1. L-Aspartate <=> 4-Phospho-L-aspartate. Reaction R00480 (SK095_09680, SK095_14390), as in step 1 of module M00016.
2. 4-Phospho-L-aspartate <=> L-Aspartate 4-semialdehyde. Reaction R02291 (asd), as in step 2 of module M00016.
3. L-Aspartate 4-semialdehyde <=> L-2,4-Diaminobutanoate. L-Glutamate + L-Aspartate 4-semialdehyde <=> 2-Oxoglutarate + L-2,4-Diaminobutanoate (R06977, EC 2.6.1.76). Catalysed by diaminobutyrate-2-oxoglutarate transaminase: ectB (SK095_14405).
4. L-2,4-Diaminobutanoate <=> N(gamma)-Acetyldiaminobutyrate. L-2,4-Diaminobutanoate + Acetyl-CoA <=> N(gamma)-Acetyldiaminobutyrate + CoA (R06978, EC 2.3.1.178). Catalysed by L-2,4-diaminobutyric acid acetyltransferase: ectA (SK095_14410).
5. N(gamma)-Acetyldiaminobutyrate <=> Ectoine. N(gamma)-Acetyldiaminobutyrate <=> H2O + Ectoine (R06979, EC 4.2.1.108). Catalysed by L-ectoine synthase: SK095_14400.

[Tyrosine degradation, tyrosine => homogentisate (module M00044, complete in this genome)]
1. L-Tyrosine <=> 3-(4-Hydroxyphenyl)pyruvate. L-Tyrosine + 2-Oxoglutarate <=> 3-(4-Hydroxyphenyl)pyruvate + L-Glutamate (R00734, EC 2.6.1.1, 2.6.1.57, 2.6.1.9). Catalysed by aspartate aminotransferase: SK095_04205; histidinol-phosphate aminotransferase: hisC; aromatic-amino-acid transaminase: SK095_00755.
2. 3-(4-Hydroxyphenyl)pyruvate <=> Homogentisate. 3-(4-Hydroxyphenyl)pyruvate + Oxygen <=> Homogentisate + CO2 (R02521, EC 1.13.11.27). Catalysed by 4-hydroxyphenylpyruvate dioxygenase: hppD (SK095_04115).
3. Homogentisate <=> 4-Maleylacetoacetate. Homogentisate + Oxygen <=> 4-Maleylacetoacetate (R02519, EC 1.13.11.5). Catalysed by homogentisate 1,2-dioxygenase: hmgA (SK095_04145).
4. 4-Maleylacetoacetate <=> 4-Fumarylacetoacetate (R03181, EC 5.2.1.2). Catalysed by maleylacetoacetate isomerase: maiA (SK095_04110).
5. 4-Fumarylacetoacetate <=> Acetoacetate + Fumarate. Acetoacetate + Fumarate <=> 4-Fumarylacetoacetate + H2O (R01364, EC 3.7.1.2). Catalysed by fumarylacetoacetase: fahA (SK095_04150).

[Pantothenate biosynthesis, valine/L-aspartate => pantothenate (module M00119, complete in this genome)]
1. L-Valine <=> 3-Methyl-2-oxobutanoic acid. Reaction R01214 (SK095_18475), as in step 5 of module M00019.
2. 3-Methyl-2-oxobutanoic acid <=> 2-Dehydropantoate. 5,10-Methylenetetrahydrofolate + 3-Methyl-2-oxobutanoic acid + H2O <=> Tetrahydrofolate + 2-Dehydropantoate (R01226, EC 2.1.2.11). Catalysed by 3-methyl-2-oxobutanoate hydroxymethyltransferase: panB (SK095_12450).
3. 2-Dehydropantoate <=> (R)-Pantoate. (R)-Pantoate + NADP+ <=> 2-Dehydropantoate + NADPH + H+ (R02472, EC 1.1.1.169). Catalysed by 2-dehydropantoate 2-reductase: SK095_01745, SK095_13840, SK095_19720.
4. New starting compound: L-Aspartate <=> beta-Alanine. L-Aspartate <=> beta-Alanine + CO2 (R00489, EC 4.1.1.11). Catalysed by aspartate 1-decarboxylase: panD (SK095_12460).
5. (R)-Pantoate + beta-Alanine <=> Pantothenate. ATP + (R)-Pantoate + beta-Alanine <=> AMP + Diphosphate + Pantothenate (R02473, EC 6.3.2.1). Catalysed by pantoate--beta-alanine ligase: panC (SK095_12455).

[Pentose phosphate pathway, non-oxidative phase, fructose-6P => ribose-5P (module M00007, complete in this genome)]
1. D-Fructose 6-phosphate + D-Glyceraldehyde 3-phosphate <=> D-Erythrose 4-phosphate + D-Xylulose 5-phosphate (R01067, EC 2.2.1.1). Catalysed by transketolase: tkt (SK095_17770).
2. D-Erythrose 4-phosphate + D-Fructose 6-phosphate <=> Sedoheptulose 7-phosphate + D-Glyceraldehyde 3-phosphate. Sedoheptulose 7-phosphate + D-Glyceraldehyde 3-phosphate <=> D-Erythrose 4-phosphate + D-Fructose 6-phosphate (R08575, EC 2.2.1.2). Catalysed by transaldolase: tal (SK095_06655).
3. Sedoheptulose 7-phosphate + D-Glyceraldehyde 3-phosphate <=> D-Ribose 5-phosphate + D-Xylulose 5-phosphate (R01641, EC 2.2.1.1). Catalysed by transketolase: tkt.
4. D-Xylulose 5-phosphate <=> D-Ribulose 5-phosphate. D-Ribulose 5-phosphate <=> D-Xylulose 5-phosphate (R01529, EC 5.1.3.1). Catalysed by ribulose-phosphate 3-epimerase: rpe (SK095_16255).
5. D-Ribulose 5-phosphate <=> D-Ribose 5-phosphate. D-Ribose 5-phosphate <=> D-Ribulose 5-phosphate (R01056, EC 5.3.1.6). Catalysed by ribose 5-phosphate isomerase A: rpiA (SK095_17210).

[Coenzyme A biosynthesis, pantothenate => CoA (module M00120, complete in this genome)]
1. Pantothenate <=> D-4'-Phosphopantothenate. ATP + Pantothenate <=> ADP + D-4'-Phosphopantothenate (R03018, EC 2.7.1.33). Catalysed by type III pantothenate kinase: SK095_16385.
2. D-4'-Phosphopantothenate <=> (R)-4'-Phosphopantothenoyl-L-cysteine. CTP + D-4'-Phosphopantothenate + L-Cysteine <=> CMP + Diphosphate + (R)-4'-Phosphopantothenoyl-L-cysteine (R04231, EC 6.3.2.5). Catalysed by phosphopantothenoylcysteine decarboxylase / phosphopantothenate---cysteine ligase: coaBC (SK095_15650).
3. (R)-4'-Phosphopantothenoyl-L-cysteine <=> Pantetheine 4'-phosphate. (R)-4'-Phosphopantothenoyl-L-cysteine <=> Pantetheine 4'-phosphate + CO2 (R03269, EC 4.1.1.36). Catalysed by phosphopantothenoylcysteine decarboxylase / phosphopantothenate---cysteine ligase: coaBC.
4. Pantetheine 4'-phosphate <=> Dephospho-CoA. ATP + Pantetheine 4'-phosphate <=> Diphosphate + Dephospho-CoA (R03035, EC 2.7.7.3). Catalysed by pantetheine-phosphate adenylyltransferase: coaD (SK095_13565).
5. Dephospho-CoA <=> CoA. ATP + Dephospho-CoA <=> ADP + CoA (R00130, EC 2.7.1.24). Catalysed by dephospho-CoA kinase: coaE (SK095_19190).

[Biotin biosynthesis, pimeloyl-ACP/CoA => biotin (module M00123, complete in this genome)]
1. Pimeloyl-[acyl-carrier protein] <=> 8-Amino-7-oxononanoate. Pimeloyl-[acyl-carrier protein] + L-Alanine <=> 8-Amino-7-oxononanoate + Acyl-carrier protein + CO2 (R10124, EC 2.3.1.47). Catalysed by 8-amino-7-oxononanoate synthase: bioF (SK095_17920).
2. New starting compound: Pimeloyl-CoA <=> 8-Amino-7-oxononanoate. Pimeloyl-CoA + L-Alanine <=> 8-Amino-7-oxononanoate + CoA + CO2 (R03210, EC 2.3.1.47). Catalysed by 8-amino-7-oxononanoate synthase: bioF.
3. 8-Amino-7-oxononanoate <=> 7,8-Diaminononanoate. S-Adenosyl-L-methionine + 8-Amino-7-oxononanoate <=> S-Adenosyl-4-methylthio-2-oxobutanoate + 7,8-Diaminononanoate (R03231, EC 2.6.1.62). Catalysed by adenosylmethionine---8-amino-7-oxononanoate aminotransferase: SK095_13350.
4. 7,8-Diaminononanoate <=> Dethiobiotin. ATP + 7,8-Diaminononanoate + CO2 <=> ADP + Orthophosphate + Dethiobiotin (R03182, EC 6.3.3.3). Catalysed by dethiobiotin synthetase: bioD (SK095_17935).
5. Dethiobiotin <=> Biotin. Dethiobiotin + Sulfur donor + 2 S-Adenosyl-L-methionine + 2 e- + 2 H+ <=> Biotin + 2 L-Methionine + 2 5'-Deoxyadenosine (R01078, EC 2.8.1.6). Catalysed by biotin synthase: bioB (SK095_17915).

[Homoprotocatechuate degradation, homoprotocatechuate => 2-oxohept-3-enedioate (module M00533, complete in this genome)]
1. 3,4-Dihydroxyphenylacetate <=> 2-Hydroxy-5-carboxymethylmuconate semialdehyde. 3,4-Dihydroxyphenylacetate + Oxygen <=> 2-Hydroxy-5-carboxymethylmuconate semialdehyde (R03303, EC 1.13.11.15). Catalysed by 3,4-dihydroxyphenylacetate 2,3-dioxygenase: hpaD (SK095_17530), hpaD (SK095_18160).
2. 2-Hydroxy-5-carboxymethylmuconate semialdehyde <=> 5-Carboxymethyl-2-hydroxymuconate. 2-Hydroxy-5-carboxymethylmuconate semialdehyde + NAD+ + H2O <=> 5-Carboxymethyl-2-hydroxymuconate + NADH + H+ (R04418, EC 1.1.1.312, 1.2.1.60). Catalysed by 5-carboxymethyl-2-hydroxymuconic-semialdehyde dehydrogenase: hpaE (SK095_17525); 2-hydroxy-4-carboxymuconate semialdehyde hemiacetal dehydrogenase: SK095_06190.
3. 5-Carboxymethyl-2-hydroxymuconate <=> 5-Carboxy-2-oxohept-3-enedioate (R04379, EC 5.3.3.10). Catalysed by 5-carboxymethyl-2-hydroxymuconate isomerase: SK095_17535.
4. 5-Carboxy-2-oxohept-3-enedioate <=> 2-Hydroxyhepta-2,4-dienedioate. 5-Carboxy-2-oxohept-3-enedioate <=> 2-Hydroxyhepta-2,4-dienedioate + CO2 (R04380, EC 4.1.1.68). Catalysed by 5-oxopent-3-ene-1,2,5-tricarboxylate decarboxylase / 2-hydroxyhepta-2,4-diene-1,7-dioate isomerase: SK095_17515, SK095_17520.
5. 2-Hydroxyhepta-2,4-dienedioate <=> 2-Oxohept-3-enedioate. 2-Oxohept-3-enedioate <=> 2-Hydroxyhepta-2,4-dienedioate (R04134, EC 5.3.3.-). Catalysed by 5-oxopent-3-ene-1,2,5-tricarboxylate decarboxylase / 2-hydroxyhepta-2,4-diene-1,7-dioate isomerase: SK095_17515, SK095_17520.

[Arginine succinyltransferase pathway, arginine => glutamate (module M00879, complete in this genome)]
1. L-Arginine <=> N2-Succinyl-L-arginine. Succinyl-CoA + L-Arginine <=> CoA + N2-Succinyl-L-arginine (R00832, EC 2.3.1.109). Catalysed by arginine N-succinyltransferase: astA (SK095_09710), aruF (SK095_09715).
2. N2-Succinyl-L-arginine <=> N2-Succinyl-L-ornithine. N2-Succinyl-L-arginine + 2 H2O <=> N2-Succinyl-L-ornithine + CO2 + 2 Ammonia (R04189, EC 3.5.3.23). Catalysed by succinylarginine dihydrolase: astB (SK095_09700).
3. N2-Succinyl-L-ornithine <=> N-Succinyl-L-glutamate 5-semialdehyde. N2-Succinyl-L-ornithine + 2-Oxoglutarate <=> N-Succinyl-L-glutamate 5-semialdehyde + L-Glutamate (R04217, EC 2.6.1.81). Catalysed by succinylornithine aminotransferase: SK095_09720.
4. N-Succinyl-L-glutamate 5-semialdehyde <=> N-Succinyl-L-glutamate. N-Succinyl-L-glutamate 5-semialdehyde + NAD+ + H2O <=> N-Succinyl-L-glutamate + NADH + H+ (R05049, EC 1.2.1.71). Catalysed by succinylglutamic semialdehyde dehydrogenase: astD (SK095_09705).
5. N-Succinyl-L-glutamate <=> L-Glutamate. N-Succinyl-L-glutamate + H2O <=> L-Glutamate + Succinate (R00411, EC 3.5.1.96). Catalysed by succinylglutamate desuccinylase: astE (SK095_09690).

[Molybdenum cofactor biosynthesis, GTP => molybdenum cofactor (module M00880, complete in this genome)]
1. GTP <=> (8S)-3',8-Cyclo-7,8-dihydroguanosine 5'-triphosphate. GTP + S-Adenosyl-L-methionine + Reduced acceptor <=> (8S)-3',8-Cyclo-7,8-dihydroguanosine 5'-triphosphate + 5'-Deoxyadenosine + L-Methionine + Acceptor (R09394, EC 4.1.99.22). Catalysed by GTP 3',8-cyclase: moaA (SK095_11190).
2. (8S)-3',8-Cyclo-7,8-dihydroguanosine 5'-triphosphate <=> Precursor Z. (8S)-3',8-Cyclo-7,8-dihydroguanosine 5'-triphosphate + H2O <=> Precursor Z + Diphosphate (R11372, EC 4.6.1.17). Catalysed by cyclic pyranopterin monophosphate synthase: moaC (SK095_11205).
3. Precursor Z <=> Molybdopterin. Precursor Z + 2 Thiocarboxy-[sulfur-carrier protein] <=> Molybdopterin + 2 Sulfur-carrier protein (R09395, EC 2.8.1.12). Catalysed by molybdopterin synthase catalytic subunit: moaE (SK095_11195).
4. Molybdopterin <=> Adenylated molybdopterin. ATP + Molybdopterin <=> Diphosphate + Adenylated molybdopterin (R09726, EC 2.7.7.75). Catalysed by molybdopterin adenylyltransferase: moaB (SK095_09250).
5. Adenylated molybdopterin <=> Molybdoenzyme molybdenum cofactor. Adenylated molybdopterin + Molybdate <=> Molybdoenzyme molybdenum cofactor + AMP + H2O (R09735, EC 2.10.1.1). Catalysed by molybdopterin molybdotransferase: SK095_09245.

[Adenine ribonucleotide biosynthesis, IMP => ADP,ATP (module M00049, complete in this genome)]
1. IMP <=> N6-(1,2-Dicarboxyethyl)-AMP. GTP + IMP + L-Aspartate <=> GDP + Orthophosphate + N6-(1,2-Dicarboxyethyl)-AMP (R01135, EC 6.3.4.4). Catalysed by adenylosuccinate synthase: SK095_11820.
2. N6-(1,2-Dicarboxyethyl)-AMP <=> AMP. N6-(1,2-Dicarboxyethyl)-AMP <=> Fumarate + AMP (R01083, EC 4.3.2.2). Catalysed by adenylosuccinate lyase: purB.
3. AMP <=> ADP. ATP + AMP <=> 2 ADP (R00127, EC 2.7.4.3). Catalysed by adenylate kinase: adk (SK095_21460).
4. ADP <=> ATP. ATP + NDP <=> ADP + Nucleoside triphosphate (R00331, EC 2.7.4.6). Catalysed by nucleoside-diphosphate kinase: ndk.

[CMP-KDO biosynthesis, ribulose-5P => CMP-KDO (module M00063, complete in this genome)]
1. D-Ribulose 5-phosphate <=> D-Arabinose 5-phosphate. D-Arabinose 5-phosphate <=> D-Ribulose 5-phosphate (R01530, EC 5.3.1.13). Catalysed by arabinose-5-phosphate isomerase: SK095_19405.
2. D-Arabinose 5-phosphate <=> 3-Deoxy-D-manno-octulosonate 8-phosphate. 3-Deoxy-D-manno-octulosonate 8-phosphate + Orthophosphate <=> Phosphoenolpyruvate + D-Arabinose 5-phosphate + H2O (R03254, EC 2.5.1.55). Catalysed by 2-dehydro-3-deoxyphosphooctonate aldolase (KDO 8-P synthase): kdsA (SK095_00230).
3. 3-Deoxy-D-manno-octulosonate 8-phosphate <=> 3-Deoxy-D-manno-octulosonate. 3-Deoxy-D-manno-octulosonate 8-phosphate + H2O <=> 3-Deoxy-D-manno-octulosonate + Orthophosphate (R03350, EC 3.1.3.45). Catalysed by 3-deoxy-D-manno-octulosonate 8-phosphate phosphatase (KDO 8-P phosphatase): SK095_19400.
4. 3-Deoxy-D-manno-octulosonate <=> CMP-3-deoxy-D-manno-octulosonate. CTP + 3-Deoxy-D-manno-octulosonate <=> Diphosphate + CMP-3-deoxy-D-manno-octulosonate (R03351, EC 2.7.7.38). Catalysed by 3-deoxy-manno-octulosonate cytidylyltransferase (CMP-KDO synthetase): kdsB (SK095_00960).

[Histidine degradation, histidine => N-formiminoglutamate => glutamate (module M00045, complete in this genome)]
1. L-Histidine <=> Urocanate. L-Histidine <=> Urocanate + Ammonia (R01168, EC 4.3.1.3). Catalysed by histidine ammonia-lyase: hutH (SK095_14170).
2. Urocanate <=> 4-Imidazolone-5-propanoate. 4-Imidazolone-5-propanoate <=> Urocanate + H2O (R02914, EC 4.2.1.49). Catalysed by urocanate hydratase: hutU (SK095_14165).
3. 4-Imidazolone-5-propanoate <=> N-Formimino-L-glutamate. 4-Imidazolone-5-propanoate + H2O <=> N-Formimino-L-glutamate (R02288, EC 3.5.2.7). Catalysed by imidazolonepropionase: hutI (SK095_14155).
4. N-Formimino-L-glutamate <=> N-Formyl-L-glutamate. Reaction R02286.
5. N-Formyl-L-glutamate <=> L-Glutamate. Reaction R00525.
- Alternative to steps 4-5: N-Formimino-L-glutamate <=> L-Glutamate. N-Formimino-L-glutamate + H2O <=> L-Glutamate + Formamide (R02285, EC 3.5.3.8). Catalysed by formiminoglutamase: hutG (SK095_14160).

[Entner-Doudoroff pathway, glucose-6P => glyceraldehyde-3P + pyruvate (module M00008, complete in this genome)]
1. beta-D-Glucose 6-phosphate <=> D-Glucono-1,5-lactone 6-phosphate. beta-D-Glucose 6-phosphate + NADP+ <=> D-Glucono-1,5-lactone 6-phosphate + NADPH + H+ (R02736, EC 1.1.1.363, 1.1.1.49). Catalysed by glucose-6-phosphate 1-dehydrogenase: zwf (SK095_14415).
2. D-Glucono-1,5-lactone 6-phosphate <=> 6-Phospho-D-gluconate. D-Glucono-1,5-lactone 6-phosphate + H2O <=> 6-Phospho-D-gluconate (R02035, EC 3.1.1.31). Catalysed by 6-phosphogluconolactonase: SK095_09185.
3. 6-Phospho-D-gluconate <=> 2-Dehydro-3-deoxy-6-phospho-D-gluconate. 6-Phospho-D-gluconate <=> 2-Dehydro-3-deoxy-6-phospho-D-gluconate + H2O (R02036, EC 4.2.1.12). Catalysed by phosphogluconate dehydratase: edd (SK095_09180).
4. 2-Dehydro-3-deoxy-6-phospho-D-gluconate <=> D-Glyceraldehyde 3-phosphate + Pyruvate (R05605, EC 4.1.2.14). Catalysed by 2-dehydro-3-deoxyphosphogluconate aldolase / (4S)-4-hydroxy-2-oxoglutarate aldolase: SK095_09175.

[Assimilatory sulfate reduction, sulfate => H2S (module M00176, complete in this genome)]
1. Sulfate <=> Adenylyl sulfate. ATP + Sulfate <=> Diphosphate + Adenylyl sulfate (R00529, EC 2.7.7.4). Catalysed by bifunctional enzyme CysN/CysC: cysN (SK095_03115), cysN (SK095_19475); sulfate adenylyltransferase subunit 2: cysD (SK095_03110), cysD (SK095_19470).
2. Adenylyl sulfate <=> 3'-Phosphoadenylyl sulfate. ATP + Adenylyl sulfate <=> ADP + 3'-Phosphoadenylyl sulfate (R00509, EC 2.7.1.25). Catalysed by bifunctional enzyme CysN/CysC: cysN.
3. 3'-Phosphoadenylyl sulfate <=> Sulfite. Thioredoxin + 3'-Phosphoadenylyl sulfate <=> Thioredoxin disulfide + Sulfite + Adenosine 3',5'-bisphosphate (R02021, EC 1.8.4.8). Catalysed by phosphoadenosine phosphosulfate reductase: SK095_08125.
4. Sulfite <=> Hydrogen sulfide. Hydrogen sulfide + 3 NADP+ + 3 H2O <=> Sulfite + 3 NADPH + 3 H+ (R00858, EC 1.8.1.2). Catalysed by sulfite reductase (NADPH) flavoprotein alpha-component: SK095_05015, SK095_10975; sulfite reductase (NADPH) hemoprotein beta-component: SK095_04620, SK095_07420.

[Glycine cleavage system (module M00621, complete in this genome)]
1. Glycine + Lipoylprotein <=> [Protein]-S8-aminomethyldihydrolipoyllysine + CO2 (R03425, EC 1.4.4.2). Catalysed by glycine cleavage system P protein (glycine dehydrogenase): gcvP (SK095_16100).
2. [Protein]-S8-aminomethyldihydrolipoyllysine + Tetrahydrofolate <=> Dihydrolipoylprotein + 5,10-Methylenetetrahydrofolate + Ammonia (R04125, EC 2.1.2.10). Catalysed by glycine cleavage system T protein (aminomethyltransferase): gcvT (SK095_16090).
3. Dihydrolipoylprotein <=> Lipoylprotein. Dihydrolipoylprotein + NAD+ <=> Lipoylprotein + NADH + H+ (R03815, EC 1.8.1.4). Catalysed by dihydrolipoyl dehydrogenase: lpdA.
4. From the substrate of step 2: Glycine + Tetrahydrofolate <=> Ammonia + 5,10-Methylenetetrahydrofolate. Glycine + Tetrahydrofolate + NAD+ <=> 5,10-Methylenetetrahydrofolate + Ammonia + CO2 + NADH + H+ (R01221, EC 1.4.1.27). Catalysed by glycine cleavage system P protein (glycine dehydrogenase): gcvP; dihydrolipoyl dehydrogenase: lpdA; glycine cleavage system T protein (aminomethyltransferase): gcvT.

[Leucine biosynthesis, 2-oxoisovalerate => 2-oxoisocaproate (module M00432, complete in this genome)]
1. 3-Methyl-2-oxobutanoic acid + Acetyl-CoA <=> alpha-Isopropylmalate. alpha-Isopropylmalate + CoA <=> Acetyl-CoA + 3-Methyl-2-oxobutanoic acid + H2O (R01213, EC 2.3.3.13). Catalysed by 2-isopropylmalate synthase: leuA (SK095_11485), SK095_12280.
2. alpha-Isopropylmalate => (2R,3S)-3-Isopropylmalate. alpha-Isopropylmalate <=> 2-Isopropylmaleate + H2O (R03968, EC 4.2.1.33). Catalysed by 3-isopropylmalate/(R)-2-methylmalate dehydratase large subunit: leuC (SK095_09130); 3-isopropylmalate/(R)-2-methylmalate dehydratase small subunit: leuD (SK095_09125). Then: (2R,3S)-3-Isopropylmalate <=> 2-Isopropylmaleate + H2O (R04001, EC 4.2.1.33). Catalysed by 3-isopropylmalate/(R)-2-methylmalate dehydratase large subunit: leuC; 3-isopropylmalate/(R)-2-methylmalate dehydratase small subunit: leuD.
3. (2R,3S)-3-Isopropylmalate <=> 4-Methyl-2-oxopentanoate. (2R,3S)-3-Isopropylmalate + NAD+ <=> (2S)-2-Isopropyl-3-oxosuccinate + NADH + H+ (R04426, EC 1.1.1.85). Catalysed by 3-isopropylmalate dehydrogenase: leuB (SK095_09120). Then: 4-Methyl-2-oxopentanoate + CO2 <=> (2S)-2-Isopropyl-3-oxosuccinate (R01652). Non-enzymatic.

[Fatty acid biosynthesis, initiation (module M00082, complete in this genome)]
1. Acetyl-CoA <=> Malonyl-CoA. ATP + Acetyl-CoA + HCO3- <=> ADP + Orthophosphate + Malonyl-CoA (R00742, EC 6.4.1.2). Catalysed by acetyl-CoA carboxylase, biotin carboxylase subunit: accC (SK095_13630); acetyl-CoA carboxylase carboxyl transferase subunit alpha: accA (SK095_00215); acetyl-CoA carboxylase carboxyl transferase subunit beta: accD (SK095_09090); acetyl-CoA carboxylase biotin carboxyl carrier protein: accB (SK095_13625).
2. Malonyl-CoA <=> Malonyl-[acyl-carrier protein]. Malonyl-CoA + Acyl-carrier protein <=> CoA + Malonyl-[acyl-carrier protein] (R01626, EC 2.3.1.39). Catalysed by [acyl-carrier-protein] S-malonyltransferase: fabD (SK095_01015).
3. From the substrate of step 1: Acetyl-CoA <=> Acetyl-[acyl-carrier protein]. Reaction R01624.
4. Acetyl-[acyl-carrier protein] + Malonyl-[acyl-carrier protein] <=> Acetoacetyl-[acp]. Reaction R04355 (fabB, fabF), as in step 1 of module M00083.
- Alternative to steps 3-4: Acetyl-CoA + Malonyl-[acyl-carrier protein] <=> Acetoacetyl-[acp]. Acetyl-CoA + Malonyl-[acyl-carrier protein] <=> Acetoacetyl-[acp] + CoA + CO2 (R10707, EC 2.3.1.180). Catalysed by 3-oxoacyl-[acyl-carrier-protein] synthase III: SK095_18615.

[dTDP-L-Rha biosynthesis, Glc-1P => dTDP-L-Rha (module M00793, complete in this genome)]
1. D-Glucose 1-phosphate <=> dTDP-glucose. dTTP + D-Glucose 1-phosphate <=> Diphosphate + dTDP-glucose (R02328, EC 2.7.7.24). Catalysed by glucose-1-phosphate thymidylyltransferase: rfbA (SK095_08435), rfbA (SK095_18550).
2. dTDP-glucose <=> dTDP-4-oxo-6-deoxy-D-glucose. dTDP-glucose <=> dTDP-4-oxo-6-deoxy-D-glucose + H2O (R06513, EC 4.2.1.46). Catalysed by dTDP-glucose 4,6-dehydratase: rfbB (SK095_08430), rfbB (SK095_18585).
3. dTDP-4-oxo-6-deoxy-D-glucose <=> dTDP-4-dehydro-beta-L-rhamnose (R06514, EC 5.1.3.13). Catalysed by dTDP-4-dehydrorhamnose 3,5-epimerase: rfbC (SK095_13280).
4. dTDP-4-dehydro-beta-L-rhamnose <=> dTDP-L-rhamnose. dTDP-L-rhamnose + NADP+ <=> dTDP-4-dehydro-beta-L-rhamnose + NADPH + H+ (R02777, EC 1.1.1.133). Catalysed by dTDP-4-dehydrorhamnose reductase: rfbD (SK095_13285), SK095_16635.

[Lipoic acid biosynthesis, plants and bacteria, octanoyl-ACP => dihydrolipoyl-E2/H (module M00881, complete in this genome)]
1. Octanoyl-[acp] <=> [Lipoyl-carrier protein E2]-N6-octanoyl-L-lysine. Octanoyl-[acp] + Lipoyl-carrier protein E2 <=> [Lipoyl-carrier protein E2]-N6-octanoyl-L-lysine + Acyl-carrier protein (R12427, EC 2.3.1.181). Catalysed by lipoyl(octanoyl) transferase: lipB (SK095_11675).
2. [Lipoyl-carrier protein E2]-N6-octanoyl-L-lysine <=> Enzyme N6-(dihydrolipoyl)lysine. [Lipoyl-carrier protein E2]-N6-octanoyl-L-lysine + [Fe-S] cluster scaffold protein carrying a [4Fe-4S]2+ cluster + 2 S-Adenosyl-L-methionine + 2 Reduced [2Fe-2S] ferredoxin + 8 H+ <=> Enzyme N6-(dihydrolipoyl)lysine + [Fe-S] cluster scaffold protein + 2 Hydrogen sulfide + 4 Fe2+ + 2 L-Methionine + 2 5'-Deoxyadenosine + 2 Oxidized [2Fe-2S] ferredoxin (R12423, EC 2.8.1.8). Catalysed by lipoyl synthase: lipA (SK095_11670), lipA (SK095_20080).
3. From the substrate of step 1: Octanoyl-[acp] <=> [Glycine cleavage system H]-N6-octanoyl-L-lysine. Octanoyl-[acp] + Glycine cleavage system H <=> [Glycine cleavage system H]-N6-octanoyl-L-lysine + Acyl-carrier protein (R12428, EC 2.3.1.181). Catalysed by lipoyl(octanoyl) transferase: lipB.
4. [Glycine cleavage system H]-N6-octanoyl-L-lysine <=> Dihydrolipoylprotein. [Glycine cleavage system H]-N6-octanoyl-L-lysine + [Fe-S] cluster scaffold protein carrying a [4Fe-4S]2+ cluster + 2 S-Adenosyl-L-methionine + 2 Reduced [2Fe-2S] ferredoxin + 8 H+ <=> Dihydrolipoylprotein + [Fe-S] cluster scaffold protein + 2 Hydrogen sulfide + 4 Fe2+ + 2 L-Methionine + 2 5'-Deoxyadenosine + 2 Oxidized [2Fe-2S] ferredoxin (R12424, EC 2.8.1.8). Catalysed by lipoyl synthase: lipA.
